Primary bile acid biosynthesis in Legionella pneumophila 2300/99 Alcoy
Subsystem of 423212.4 (emmamglass/PATHGENN), a genome-scale metabolic model of Legionella pneumophila 2300/99 Alcoy. It holds 4 reactions and 1 gene.
The model file names no subsystems; reactions are grouped by the subsystem or pathway that their identifiers have in BiGG, VMH, KEGG or MetaCyc, so a group may be only a fragment of its pathway.
Identifiers like mmed:Mame_02196 are KEGG genes, often of other species, which seem to stand in for this genome's matching genes.

1. Glycochenodeoxycholate amidohydrolase (rxn02795_c), EC 3.5.1.24
   Glycochenodeoxycholate + H2O <-> Chenodiol + Glycine  (cytosol)
   Genes: mmed:Mame_02196

2. Glycocholate amidohydrolase (rxn04068_c), EC 3.5.1.24
   Glycocholate + H2O <-> Cholate + Glycine  (cytosol)
   Genes: mmed:Mame_02196

3. Taurocholate amidohydrolase (rxn02015_c), EC 3.5.1.24
   Taurocholate + H2O <-> Taurine + Cholate  (cytosol)
   Genes: mmed:Mame_02196

4. chenodeoxycholoyltaurine amidohydrolase (rxn02796_c), EC 3.5.1.24, 3.5.1.74
   Taurochenodeoxycholate + H2O <-> Taurine + Chenodiol  (cytosol)
   Genes: mmed:Mame_02196